# De Novo Triacylglycerol Biosynthesis TG(i-22:0/20:0/a-21:0) (SMP0041856, PW042760)

Organism: Homo sapiens
Category: Metabolic

## Steps
1. NADH + Dihydroxyacetone phosphate + Hydrogen Ion => NAD + Glycerol 3-phosphate; catalyst: Glycerol-3-phosphate dehydrogenase [NAD(+)], cytoplasmic (GPD1)
2. Isodocosanoyl-CoA + Glycerol 3-phosphate => Coenzyme A + LPA(i-22:0/0:0); catalyst: Glycerol-3-phosphate acyltransferase 1, mitochondrial (GPAM)
3. Eicosanoyl-CoA + LPA(i-22:0/0:0) => Coenzyme A + PA(i-22:0/20:0); catalyst: 1-acyl-sn-glycerol-3-phosphate acyltransferase alpha (AGPAT1)
4. Water + PA(i-22:0/20:0) => DG(i-22:0/20:0/0:0) + Phosphate; catalyst: Phosphatidate phosphatase LPIN1 (LPIN1)
5. DG(i-22:0/20:0/0:0) + Anteisoheneicosanoyl-CoA => Coenzyme A + TG(i-22:0/20:0/a-21:0); catalyst: Diacylglycerol O-acyltransferase 1 (DGAT1)

## Linked pathways
Glycolysis via Dihydroxyacetone phosphate

## Proteins
Glycerol-3-phosphate acyltransferase 1, mitochondrial (GPAM, Q9HCL2); Glycerol-3-phosphate dehydrogenase [NAD(+)], cytoplasmic (GPD1, P21695); 1-acyl-sn-glycerol-3-phosphate acyltransferase alpha (AGPAT1, Q99943); Diacylglycerol O-acyltransferase 1 (DGAT1, O75907); Phosphatidate phosphatase LPIN1 (LPIN1, Q14693)

## Metabolites
Anteisoheneicosanoyl-CoA; Coenzyme A; DG(i-22:0/20:0/0:0); Dihydroxyacetone phosphate; Eicosanoyl-CoA; Glycerol 3-phosphate; Hydrogen Ion; Isodocosanoyl-CoA; LPA(i-22:0/0:0); NAD; NADH; PA(i-22:0/20:0); Phosphate; TG(i-22:0/20:0/a-21:0); Water

## Description
A triglyceride (TG, triacylglycerol, TAG, or triacylglyceride) is an ester derived from glycerol and three fatty acids. Triglycerides are the main constituents of body fat in humans and other animals, as well as vegetable fat. They are also present in the blood to enable the bidirectional transference of adipose fat and blood glucose from the liver, and are a major component of human skin oils. (Wikipedia) De novo biosynthesis of triglycerides is also known as the phosphatidic acid pathway, and it is mainly associated with the liver and adipose tissue. All membrane-localized enzymes are coloured dark green in the image. First, dihydroxyacetone phosphate (or glycerone phosphate) from glycolysis is used by the cytosolic enzyme glycerol-3-phosphate dehydrogenase [NAD(+)] to synthesize sn-glycerol 3-phosphate. Second, the mitochondrial outer membrane enzyme glycerol-3-phosphate acyltransferase esterifies an acyl-group to the sn-1 position of sn-glycerol 3-phosphate to form 1-acyl-sn-glycerol 3-phosphate (lysophosphatidic acid or LPA). The next three steps are localized to the endoplasmic reticulum membrane. The enzyme 1-acyl-sn-glycerol-3-phosphate acyltransferase converts LPA into phosphatidic acid (1,2-diacyl-sn-glycerol 3-phosphate) by esterifying an acyl-group to the sn-2 position of the glycerol backbone. Next, magnesium-dependent phosphatidate phosphatase catalyzes the conversion of phosphatidic acid into diacylglycerol. Last, the enzyme diacylglycerol O-acyltransferase synthesizes triacylglycerol from diacylglycerol and a fatty acyl-CoA.

## References
PMID 18238778, PMID 21873652, PMID 16214399, PMID 8944226, PMID 24549054, PMID 7772607, PMID 14702039, PMID 17974005